One subsystem of AGORA2 Acinetobacter baumannii TYTH 1, a genome-scale metabolic model of Acinetobacter baumannii TYTH 1, version 2.01: 3 reactions and 2 genes.

1. nitrate reductase NADH, EC 1.7.1.1
   proton + Nicotinamide adenine dinucleotide - reduced + Nitrate -> Water + Nicotinamide adenine dinucleotide + Nitrite  (cytosol)
   Genes: 1100841.3.2505_34.peg

2. nitrate reductase NADPH, EC 1.7.1.3
   proton + Nicotinamide adenine dinucleotide phosphate - reduced + Nitrate -> Water + Nicotinamide adenine dinucleotide phosphate + Nitrite  (cytosol)
   Genes: 1100841.3.2505_34.peg
   MetaNetX MNXR6576

3. Ureidoglycolate hydrolase, EC 3.5.3.19
   Water + 2 proton + (-)-Ureidoglycolate -> Carbon dioxide + glyoxylate + 2 Ammonium  (cytosol)
   Genes: M3Q_RS00480
   MetaNetX MNXR84388

Genes: 1100841.3.2505_34.peg, M3Q_RS00480

Subsystem: Nitrogen metabolism